One subsystem of Path2Models BMID000000141091, a genome-scale metabolic model of halophilic archaeon DL31: 3 reactions and 9 genes.
The model assigns no subsystems; reactions are grouped by the KEGG pathway of their KEGG reaction, so a group may be only a fragment of its pathway. Arrows are two-way because the pipeline did not curate directions.

1. butanoyl-CoA:acetyl-CoA C-butanoyltransferase, EC 2.3.1.155, 2.3.1.16, 2.3.1.9
   CoA + 3-oxohexanoyl-CoA ⇌ acetyl-CoA(4-) + butanoyl-CoA  (intracellular)
   Genes: Halar_1165 or Halar_3556 or Halar_3616
   KEGG R01177

2. Palmitoyl-CoA hydrolase, EC 3.1.2.2, 3.1.2.22
   H2O + palmitoyl-CoA ⇌ H(+) + palmitate + CoA  (intracellular)
   Genes: Halar_2561 or Halar_2741
   KEGG R01274

3. (S)-Hydroxydecanoyl-CoA hydro-lyase, EC 4.2.1.17, 4.2.1.74
   H2O + trans-dec-2-enoyl-CoA ⇌ (S)-3-hydroxydecanoyl-CoA  (intracellular)
   Genes: MetaCyc_GJDQ_796_MONOMER or MetaCyc_GJDQ_2886_MONOMER or MetaCyc_GJDQ_673_MONOMER or MetaCyc_GJDQ_1051_MONOMER
   KEGG R04744

Genes: Halar_1165, Halar_3556, Halar_3616, Halar_2561, Halar_2741, MetaCyc_GJDQ_796_MONOMER, MetaCyc_GJDQ_2886_MONOMER, MetaCyc_GJDQ_673_MONOMER, MetaCyc_GJDQ_1051_MONOMER

Subsystem: Fatty acid elongation